Pathway: Metabolic pathways - Pseudomonas aeruginosa B18 (part 3 of 10)
KEGG pathway sech01100
Organism: Pseudomonas aeruginosa B18 (Prokaryotes > Bacteria > other Gammaproteobacteria > Pseudomonas)
Derived from the reference map by orthology, which does not show that the pathway is active here.

[Methylcitrate cycle (module M00982, complete in this genome)]
(4) (Z)-But-2-ene-1,2,3-tricarboxylate <=> (2S,3R)-3-Hydroxybutane-1,2,3-tricarboxylate. (2S,3R)-3-Hydroxybutane-1,2,3-tricarboxylate <=> (Z)-But-2-ene-1,2,3-tricarboxylate + H2O (R04425, EC 4.2.1.99). Catalysed by aconitate hydratase 2 / 2-methylisocitrate dehydratase: B18_20760; aconitate hydratase A / 2-methylisocitrate dehydratase: B18_19590.
(5) (2S,3R)-3-Hydroxybutane-1,2,3-tricarboxylate <=> Succinate. (2S,3R)-3-Hydroxybutane-1,2,3-tricarboxylate <=> Pyruvate + Succinate (R00409, EC 4.1.3.30). Catalysed by isocitrate/methylisocitrate lyase: B18_25610; methylisocitrate lyase: B18_15585.
(6) Succinate <=> Fumarate. Reaction R02164 (B18_19700, B18_19705, B18_19690, B18_19695), as in step 8 of module M00009.
(7) Fumarate <=> (S)-Malate. Reaction R01082 (B18_14695, B18_13795, B18_15915), as in step 9 of module M00009.
(8) (S)-Malate <=> Oxaloacetate. Reaction R00361 (B18_00315, B18_12800), as in step 10 of module M00009.

[Deoxyribonucleotide biosynthesis, ADP/GDP/CDP/UDP => dATP/dGTP/dCTP/dUTP (module M00053, complete in this genome)]
(1) ADP <=> dADP. dADP + Thioredoxin disulfide + H2O <=> Thioredoxin + ADP (R02017, EC 1.17.4.1). Catalysed by ribonucleoside-diphosphate reductase alpha chain: B18_08275, B18_17460; ribonucleoside-diphosphate reductase beta chain: B18_17455.
(2) dADP <=> dATP. ATP + dADP <=> ADP + dATP (R01137, EC 2.7.4.6). Catalysed by nucleoside-diphosphate kinase: B18_02050.
(3) New starting compound: GDP <=> dGDP. dGDP + Thioredoxin disulfide + H2O <=> GDP + Thioredoxin (R02019, EC 1.17.4.1). Catalysed by ribonucleoside-diphosphate reductase alpha chain: B18_08275, B18_17460; ribonucleoside-diphosphate reductase beta chain: B18_17455.
(4) dGDP <=> dGTP. ATP + dGDP <=> ADP + dGTP (R01857, EC 2.7.4.6). Catalysed by nucleoside-diphosphate kinase: B18_02050.
(5) New starting compound: CDP <=> dCDP. dCDP + Thioredoxin disulfide + H2O <=> Thioredoxin + CDP (R02024, EC 1.17.4.1). Catalysed by ribonucleoside-diphosphate reductase alpha chain: B18_08275, B18_17460; ribonucleoside-diphosphate reductase beta chain: B18_17455.
(6) dCDP <=> dCTP. ATP + dCDP <=> ADP + dCTP (R02326, EC 2.7.4.6). Catalysed by nucleoside-diphosphate kinase: B18_02050.
(7) New starting compound: UDP <=> dUDP. dUDP + Thioredoxin disulfide + H2O <=> Thioredoxin + UDP (R02018, EC 1.17.4.1). Catalysed by ribonucleoside-diphosphate reductase alpha chain: B18_08275, B18_17460; ribonucleoside-diphosphate reductase beta chain: B18_17455.
(8) dUDP <=> dUTP. ATP + dUDP <=> ADP + dUTP (R02331, EC 2.7.4.6). Catalysed by nucleoside-diphosphate kinase: B18_02050.

[Gluconeogenesis, oxaloacetate => fructose-6P (module M00003, complete in this genome)]
(1) Oxaloacetate <=> Phosphoenolpyruvate. ATP + Oxaloacetate <=> ADP + Phosphoenolpyruvate + CO2 (R00341, EC 4.1.1.49). Catalysed by phosphoenolpyruvate carboxykinase (ATP): B18_09845.
(2) Phosphoenolpyruvate <=> 2-Phospho-D-glycerate. 2-Phospho-D-glycerate <=> Phosphoenolpyruvate + H2O (R00658, EC 4.2.1.11). Catalysed by enolase 1/2/3: B18_01160.
(3) 2-Phospho-D-glycerate <=> 3-Phospho-D-glycerate (R01518, EC 5.4.2.12). Catalysed by 2,3-bisphosphoglycerate-independent phosphoglycerate mutase: B18_10190.
(4) 3-Phospho-D-glycerate <=> 3-Phospho-D-glyceroyl phosphate. ATP + 3-Phospho-D-glycerate <=> ADP + 3-Phospho-D-glyceroyl phosphate (R01512, EC 2.7.2.3). Catalysed by phosphoglycerate kinase: B18_05105.
(5) 3-Phospho-D-glyceroyl phosphate <=> D-Glyceraldehyde 3-phosphate. D-Glyceraldehyde 3-phosphate + Orthophosphate + NAD+ <=> 3-Phospho-D-glyceroyl phosphate + NADH + H+ (R01061, EC 1.2.1.12). Catalysed by glyceraldehyde 3-phosphate dehydrogenase (phosphorylating): B18_27980, B18_28945.
(6) D-Glyceraldehyde 3-phosphate <=> Glycerone phosphate (R01015, EC 5.3.1.1). Catalysed by triosephosphate isomerase (TIM): B18_12210.
(7) Glycerone phosphate + D-Glyceraldehyde 3-phosphate <=> D-Fructose 1,6-bisphosphate. D-Fructose 1,6-bisphosphate <=> Glycerone phosphate + D-Glyceraldehyde 3-phosphate (R01068, EC 4.1.2.13). Catalysed by fructose-bisphosphate aldolase, class II: B18_05090.
(8) D-Fructose 1,6-bisphosphate <=> D-Fructose 6-phosphate. D-Fructose 1,6-bisphosphate + H2O <=> D-Fructose 6-phosphate + Orthophosphate (R00762, EC 3.1.3.11). Catalysed by fructose-1,6-bisphosphatase I: B18_10295.

[Benzoate degradation, benzoate => catechol / methylbenzoate => methylcatechol (module M00551, complete in this genome)]
(1) Benzoate <=> (1R,6S)-1,6-Dihydroxycyclohexa-2,4-diene-1-carboxylate. Benzoate + NADH + H+ + Oxygen <=> (1R,6S)-1,6-Dihydroxycyclohexa-2,4-diene-1-carboxylate + NAD+ (R05621, EC 1.14.12.10). Catalysed by benzoate/toluate 1,2-dioxygenase subunit alpha: B18_24665; benzoate/toluate 1,2-dioxygenase subunit beta: B18_24660; benzoate/toluate 1,2-dioxygenase reductase component: B18_24655.
(2) (1R,6S)-1,6-Dihydroxycyclohexa-2,4-diene-1-carboxylate <=> Catechol. (1R,6S)-1,6-Dihydroxycyclohexa-2,4-diene-1-carboxylate + NAD+ <=> Catechol + NADH + CO2 + H+ (R00813, EC 1.3.1.25). Catalysed by dihydroxycyclohexadiene carboxylate dehydrogenase: B18_24650.
(3) New starting compound: Toluate <=> cis-1,2-Dihydroxy-4-methylcyclohexa-3,5-diene-1-carboxylate. Toluate + Oxygen + NADH + H+ <=> cis-1,2-Dihydroxy-4-methylcyclohexa-3,5-diene-1-carboxylate + NAD+ (R05290, EC 1.14.12.-). Catalysed by benzoate/toluate 1,2-dioxygenase subunit alpha: B18_24665; benzoate/toluate 1,2-dioxygenase subunit beta: B18_24660; benzoate/toluate 1,2-dioxygenase reductase component: B18_24655.
(4) cis-1,2-Dihydroxy-4-methylcyclohexa-3,5-diene-1-carboxylate <=> 4-Methylcatechol. cis-1,2-Dihydroxy-4-methylcyclohexa-3,5-diene-1-carboxylate + NAD+ <=> 4-Methylcatechol + CO2 + NADH + H+ (R05292, EC 1.3.1.67). Catalysed by dihydroxycyclohexadiene carboxylate dehydrogenase: B18_24650.
(5) New starting compound: o-Toluate <=> 1,2-Dihydroxy-6-methylcyclohexa-3,5-dienecarboxylate. o-Toluate + Oxygen + NADH + H+ <=> 1,2-Dihydroxy-6-methylcyclohexa-3,5-dienecarboxylate + NAD+ (R05428, EC 1.14.12.-). Catalysed by benzoate/toluate 1,2-dioxygenase subunit alpha: B18_24665; benzoate/toluate 1,2-dioxygenase subunit beta: B18_24660; benzoate/toluate 1,2-dioxygenase reductase component: B18_24655.
(6) 1,2-Dihydroxy-6-methylcyclohexa-3,5-dienecarboxylate <=> 2,3-Dihydroxytoluene. 1,2-Dihydroxy-6-methylcyclohexa-3,5-dienecarboxylate + NAD+ <=> 2,3-Dihydroxytoluene + NADH + CO2 + H+ (R05314, EC 1.3.1.68). Catalysed by dihydroxycyclohexadiene carboxylate dehydrogenase: B18_24650.
(7) New starting compound: m-Methylbenzoate <=> 1,6-Dihydroxy-5-methylcyclohexa-2,4-dienecarboxylate. m-Methylbenzoate + NADH + Oxygen + H+ <=> 1,6-Dihydroxy-5-methylcyclohexa-2,4-dienecarboxylate + NAD+ (R05665, EC 1.14.12.-). Catalysed by benzoate/toluate 1,2-dioxygenase subunit alpha: B18_24665; benzoate/toluate 1,2-dioxygenase subunit beta: B18_24660; benzoate/toluate 1,2-dioxygenase reductase component: B18_24655.
(8) 1,6-Dihydroxy-5-methylcyclohexa-2,4-dienecarboxylate <=> 2,3-Dihydroxytoluene. 1,6-Dihydroxy-5-methylcyclohexa-2,4-dienecarboxylate + NAD+ <=> 2,3-Dihydroxytoluene + CO2 + NADH + H+ (R05309, EC 1.3.1.-). Catalysed by dihydroxycyclohexadiene carboxylate dehydrogenase: B18_24650.

[Siroheme biosynthesis, glutamyl-tRNA => siroheme (module M00846, complete in this genome)]
(1) L-Glutamyl-tRNA(Glu) <=> (S)-4-Amino-5-oxopentanoate. Reaction R04109 (B18_12670), as in step 2 of module M00121.
(2) (S)-4-Amino-5-oxopentanoate <=> 5-Aminolevulinate. Reaction R02272 (B18_02930, B18_03545, B18_08145), as in step 3 of module M00121.
(3) 5-Aminolevulinate <=> Porphobilinogen. Reaction R00036 (B18_09585), as in step 4 of module M00121.
(4) Porphobilinogen <=> Hydroxymethylbilane. Reaction R00084 (B18_09495), as in step 5 of module M00121.
(5) Hydroxymethylbilane <=> Uroporphyrinogen III. Reaction R03165 (B18_09500), as in step 6 of module M00121.
(6) Uroporphyrinogen III <=> Precorrin 2. 2 S-Adenosyl-L-methionine + Uroporphyrinogen III <=> 2 S-Adenosyl-L-homocysteine + Precorrin 2 (R03194, EC 2.1.1.107). Catalysed by uroporphyrin-III C-methyltransferase / precorrin-2 dehydrogenase / sirohydrochlorin ferrochelatase: B18_25495; uroporphyrin-III C-methyltransferase: B18_05320, B18_20715; uroporphyrin-III C-methyltransferase: B18_09505.
(7) Precorrin 2 <=> Sirohydrochlorin. Precorrin 2 + NAD+ <=> Sirohydrochlorin + NADH + H+ (R03947, EC 1.3.1.76). Catalysed by uroporphyrin-III C-methyltransferase / precorrin-2 dehydrogenase / sirohydrochlorin ferrochelatase: B18_25495.
(8) Sirohydrochlorin <=> Siroheme. Siroheme + 2 H+ <=> Fe2+ + Sirohydrochlorin (R02864, EC 4.99.1.4). Catalysed by uroporphyrin-III C-methyltransferase / precorrin-2 dehydrogenase / sirohydrochlorin ferrochelatase: B18_25495.

[Pyocyanine biosynthesis, chorismate => pyocyanine (module M00835, complete in this genome)]
(1) Chorismate <=> 2-Amino-2-deoxyisochorismate. 2-Amino-2-deoxyisochorismate + L-Glutamate <=> Chorismate + L-Glutamine (R08956, EC 2.6.1.86). Catalysed by 2-amino-4-deoxychorismate synthase: B18_04215, B18_21405.
(2) 2-Amino-2-deoxyisochorismate <=> (5S,6S)-6-Amino-5-hydroxycyclohexa-1,3-diene-1-carboxylate. 2-Amino-2-deoxyisochorismate + H2O <=> (5S,6S)-6-Amino-5-hydroxycyclohexa-1,3-diene-1-carboxylate + Pyruvate (R11463, EC 3.3.2.15). Catalysed by trans-2,3-dihydro-3-hydroxyanthranilic acid synthase: B18_04210, B18_21400.
(3) (5S,6S)-6-Amino-5-hydroxycyclohexa-1,3-diene-1-carboxylate <=> (1R,6S)-6-Amino-5-oxocyclohex-2-ene-1-carboxylate (R09707, EC 5.3.3.17). Catalysed by trans-2,3-dihydro-3-hydroxyanthranilate isomerase: B18_04220, B18_12380, B18_21410.
(4) (1R,6S)-6-Amino-5-oxocyclohex-2-ene-1-carboxylate <=> (1R,5aS,6R)-4a-Hydroxy-1,4,4a,5,5a,6,9,10a-octahydrophenazine-1,6-dicarboxylate. 2 (1R,6S)-6-Amino-5-oxocyclohex-2-ene-1-carboxylate <=> (1R,5aS,6R)-4a-Hydroxy-1,4,4a,5,5a,6,9,10a-octahydrophenazine-1,6-dicarboxylate + H2O (R11568). Catalysed by phenazine biosynthesis protein: B18_04200, B18_21380.
(5) (1R,5aS,6R)-4a-Hydroxy-1,4,4a,5,5a,6,9,10a-octahydrophenazine-1,6-dicarboxylate <=> (1R,6R)-1,4,5,5a,6,9-Hexahydrophenazine-1,6-dicarboxylate. (1R,5aS,6R)-4a-Hydroxy-1,4,4a,5,5a,6,9,10a-octahydrophenazine-1,6-dicarboxylate <=> (1R,6R)-1,4,5,5a,6,9-Hexahydrophenazine-1,6-dicarboxylate + H2O (R11569). Catalysed by phenazine biosynthesis protein: B18_04200, B18_21380.
(6) (1R,6R)-1,4,5,5a,6,9-Hexahydrophenazine-1,6-dicarboxylate <=> (1R,10aS)-1,4,10,10a-Tetrahydrophenazine-1-carboxylate. (1R,6R)-1,4,5,5a,6,9-Hexahydrophenazine-1,6-dicarboxylate + Oxygen <=> (1R,10aS)-1,4,10,10a-Tetrahydrophenazine-1-carboxylate + Hydrogen peroxide + CO2 (R11570). Non-enzymatic.
(7) (1R,10aS)-1,4,10,10a-Tetrahydrophenazine-1-carboxylate <=> (10aS)-10,10a-Dihydrophenazine-1-carboxylate. (1R,10aS)-1,4,10,10a-Tetrahydrophenazine-1-carboxylate + Oxygen <=> (10aS)-10,10a-Dihydrophenazine-1-carboxylate + Hydrogen peroxide (R11491, EC 1.10.3.16). Catalysed by dihydrophenazinedicarboxylate synthase: B18_04225, B18_21415.
(8) (10aS)-10,10a-Dihydrophenazine-1-carboxylate <=> 5,10-Dihydrophenazine-1-carboxylate (R11576). Non-enzymatic.
(9) 5,10-Dihydrophenazine-1-carboxylate <=> Phenazine-1-carboxylate. 5,10-Dihydrophenazine-1-carboxylate + Oxygen <=> Phenazine-1-carboxylate + Hydrogen peroxide (R11577). Non-enzymatic.
(10) Phenazine-1-carboxylate <=> 5-Methylphenazine-1-carboxylate. S-Adenosyl-L-methionine + Phenazine-1-carboxylate + H+ <=> S-Adenosyl-L-homocysteine + 5-Methylphenazine-1-carboxylate (R11533, EC 2.1.1.327). Catalysed by phenazine-1-carboxylate N-methyltransferase: B18_04190.
(11) 5-Methylphenazine-1-carboxylate <=> Pyocyanine. 5-Methylphenazine-1-carboxylate + NADH + Oxygen <=> Pyocyanine + NAD+ + CO2 + H2O (R11346, EC 1.14.13.218). Catalysed by 5-methylphenazine-1-carboxylate 1-monooxygenase: B18_04230.

[Ubiquinone biosynthesis, O2-independent, prokaryotes, chorismate (+ polyprenyl-PP) => ubiquinol (module M00989, complete in this genome)]
(1) Chorismate <=> 4-Hydroxybenzoate. Reaction R01302 (B18_09010), as in step 1 of module M00117.
(2) 4-Hydroxybenzoate + all-trans-Polyprenyl diphosphate <=> 4-Hydroxy-3-polyprenylbenzoate. Reaction R05000 (B18_09005), as in step 2 of module M00117.
(3) 4-Hydroxy-3-polyprenylbenzoate <=> 2-Polyprenylphenol. Reaction R04985 (B18_09615, B18_03130), as in step 3 of module M00117.
(4) 2-Polyprenylphenol <=> 2-Polyprenyl-6-hydroxyphenol. 2-Polyprenylphenol + Prephenate + Acceptor <=> 2-Polyprenyl-6-hydroxyphenol + Phenylpyruvate + CO2 + Reduced acceptor (R13439, EC 1.97.1.15). Catalysed by 2-(all-trans-polyprenyl)phenol 6-hydroxylase (prephenate) UbiU: B18_02605; 2-(all-trans-polyprenyl)phenol 6-hydroxylase (prephenate) UbiV: B18_02600.
(5) 2-Polyprenyl-6-hydroxyphenol <=> 2-Polyprenyl-6-methoxyphenol. Reaction R08769 (B18_28825), as in step 5 of module M00117.
(6) 2-Polyprenyl-6-methoxyphenol <=> 2-Methoxy-6-all-trans-polyprenyl-1,4-benzoquinol. 2-Polyprenyl-6-methoxyphenol + Prephenate + Acceptor <=> 2-Methoxy-6-all-trans-polyprenyl-1,4-benzoquinol + Phenylpyruvate + CO2 + Reduced acceptor (R13440, EC 1.97.1.15). Catalysed by 2-(all-trans-polyprenyl)phenol 6-hydroxylase (prephenate) UbiU: B18_02605; 2-(all-trans-polyprenyl)phenol 6-hydroxylase (prephenate) UbiV: B18_02600.
(7) 2-Methoxy-6-all-trans-polyprenyl-1,4-benzoquinol <=> 5-Methoxy-2-methyl-3-(all-trans-polyprenyl)benzene-1,4-diol. Reaction R09737 (B18_10525), as in step 7 of module M00117.
(8) 5-Methoxy-2-methyl-3-(all-trans-polyprenyl)benzene-1,4-diol <=> 3-Demethylubiquinol. 5-Methoxy-2-methyl-3-(all-trans-polyprenyl)benzene-1,4-diol + Prephenate + Acceptor <=> 3-Demethylubiquinol + Phenylpyruvate + CO2 + Reduced acceptor (R13441, EC 1.97.1.15). Catalysed by 2-(all-trans-polyprenyl)phenol 6-hydroxylase (prephenate) UbiU: B18_02605; 2-(all-trans-polyprenyl)phenol 6-hydroxylase (prephenate) UbiV: B18_02600.
(9) 3-Demethylubiquinol <=> Ubiquinol. Reaction R12657 (B18_28825), as in step 9 of module M00117.

[PreQ1 biosynthesis, GTP => 7-Aminomethyl-7-deazaguanine (module M00988, complete in this genome)]
(1) GTP <=> Formamidopyrimidine nucleoside triphosphate. Reaction R00428 (B18_00240, B18_20185, B18_08065), as in step 1 of module M00126.
(2) Formamidopyrimidine nucleoside triphosphate <=> 2,5-Diaminopyrimidine nucleoside triphosphate. Reaction R05046 (B18_00240, B18_20185, B18_08065), as in step 2 of module M00126.
(3) 2,5-Diaminopyrimidine nucleoside triphosphate <=> 2,5-Diamino-6-(5'-triphosphoryl-3',4'-trihydroxy-2'-oxopentyl)-amino-4-oxopyrimidine. Reaction R05048 (B18_00240, B18_20185, B18_08065), as in step 3 of module M00126.
(4) 2,5-Diamino-6-(5'-triphosphoryl-3',4'-trihydroxy-2'-oxopentyl)-amino-4-oxopyrimidine <=> 7,8-Dihydroneopterin 3'-triphosphate. Reaction R04639 (B18_00240, B18_20185, B18_08065), as in step 4 of module M00126.
(5) 7,8-Dihydroneopterin 3'-triphosphate <=> 6-Carboxy-5,6,7,8-tetrahydropterin. 7,8-Dihydroneopterin 3'-triphosphate + H2O <=> 6-Carboxy-5,6,7,8-tetrahydropterin + Acetaldehyde + Triphosphate (R09959, EC 4.1.2.50). Catalysed by 6-pyruvoyltetrahydropterin/6-carboxytetrahydropterin synthase: B18_25780.
(6) 6-Carboxy-5,6,7,8-tetrahydropterin <=> 7-Carboxy-7-carbaguanine. 6-Carboxy-5,6,7,8-tetrahydropterin <=> 7-Carboxy-7-carbaguanine + Ammonia (R10002, EC 4.3.99.3). Catalysed by 7-carboxy-7-deazaguanine synthase: B18_16555.
(7) 7-Carboxy-7-carbaguanine <=> 7-Cyano-7-carbaguanine. 2 ATP + Ammonia + 7-Carboxy-7-carbaguanine <=> 2 AMP + 2 Diphosphate + 7-Cyano-7-carbaguanine (R09978, EC 6.3.4.20). Catalysed by 7-cyano-7-deazaguanine synthase: B18_16560.
(8) 7-Cyano-7-carbaguanine <=> 7-Aminomethyl-7-carbaguanine. 7-Aminomethyl-7-carbaguanine + 2 NADP+ <=> 7-Cyano-7-carbaguanine + 2 NADPH + 2 H+ (R07605, EC 1.7.1.13). Catalysed by 7-cyano-7-deazaguanine reductase: B18_26930.

[Shikimate pathway, phosphoenolpyruvate + erythrose-4P => chorismate (module M00022, complete in this genome)]
(1) Phosphoenolpyruvate + D-Erythrose 4-phosphate <=> 2-Dehydro-3-deoxy-D-arabino-heptonate 7-phosphate. Phosphoenolpyruvate + D-Erythrose 4-phosphate + H2O <=> 2-Dehydro-3-deoxy-D-arabino-heptonate 7-phosphate + Orthophosphate (R01826, EC 2.5.1.54). Catalysed by 3-deoxy-7-phosphoheptulonate synthase: B18_04205, B18_20575, B18_21390, B18_27170, B18_27680.
(2) 2-Dehydro-3-deoxy-D-arabino-heptonate 7-phosphate <=> 3-Dehydroquinate. 2-Dehydro-3-deoxy-D-arabino-heptonate 7-phosphate <=> 3-Dehydroquinate + Orthophosphate (R03083, EC 4.2.3.4). Catalysed by 3-dehydroquinate synthase: B18_10650.
(3) 3-Dehydroquinate <=> 3-Dehydroshikimate. 3-Dehydroquinate <=> 3-Dehydroshikimate + H2O (R03084, EC 4.2.1.10). Catalysed by 3-dehydroquinate dehydratase II: B18_06685, B18_11630.
(4) 3-Dehydroshikimate <=> Shikimate. Shikimate + NADP+ <=> 3-Dehydroshikimate + NADPH + H+ (R02413, EC 1.1.1.25). Catalysed by shikimate dehydrogenase: B18_07785.
(5) Shikimate <=> Shikimate 3-phosphate. ATP + Shikimate <=> ADP + Shikimate 3-phosphate (R02412, EC 2.7.1.71). Catalysed by shikimate kinase: B18_10645.
(6) Shikimate 3-phosphate <=> 5-O-(1-Carboxyvinyl)-3-phosphoshikimate. Phosphoenolpyruvate + Shikimate 3-phosphate <=> Orthophosphate + 5-O-(1-Carboxyvinyl)-3-phosphoshikimate (R03460, EC 2.5.1.19). Catalysed by cyclohexadieny/prephenate dehydrogenase / 3-phosphoshikimate 1-carboxyvinyltransferase: B18_28790.
(7) 5-O-(1-Carboxyvinyl)-3-phosphoshikimate <=> Chorismate. 5-O-(1-Carboxyvinyl)-3-phosphoshikimate <=> Chorismate + Orthophosphate (R01714, EC 4.2.3.5). Catalysed by chorismate synthase: B18_20220.

[Pyridoxal phosphate biosynthesis, erythrose-4P => pyridoxal-P (module M00124, complete in this genome)]
(1) D-Erythrose 4-phosphate <=> 4-Phospho-D-erythronate. D-Erythrose 4-phosphate + NAD+ + H2O <=> 4-Phospho-D-erythronate + NADH + H+ (R01825, EC 1.2.1.72). Catalysed by D-erythrose 4-phosphate dehydrogenase: B18_05110.
(2) 4-Phospho-D-erythronate <=> 2-Oxo-3-hydroxy-4-phosphobutanoate. 4-Phospho-D-erythronate + NAD+ <=> 2-Oxo-3-hydroxy-4-phosphobutanoate + NADH + H+ (R04210, EC 1.1.1.290). Catalysed by erythronate-4-phosphate dehydrogenase: B18_18640.
(3) 2-Oxo-3-hydroxy-4-phosphobutanoate <=> O-Phospho-4-hydroxy-L-threonine. O-Phospho-4-hydroxy-L-threonine + 2-Oxoglutarate <=> 2-Oxo-3-hydroxy-4-phosphobutanoate + L-Glutamate (R05085, EC 2.6.1.52). Catalysed by phosphoserine aminotransferase: B18_28805.
(4) O-Phospho-4-hydroxy-L-threonine <=> 2-Amino-3-oxo-4-phosphonooxybutyrate. O-Phospho-4-hydroxy-L-threonine + NAD+ <=> 2-Amino-3-oxo-4-phosphonooxybutyrate + NADH + H+ (R05681, EC 1.1.1.262). Catalysed by 4-hydroxythreonine-4-phosphate dehydrogenase: B18_04890, B18_22975.
(5) 2-Amino-3-oxo-4-phosphonooxybutyrate <=> 3-Amino-2-oxopropyl phosphate. 2-Amino-3-oxo-4-phosphonooxybutyrate <=> 3-Amino-2-oxopropyl phosphate + CO2 (R07406, EC 1.1.1.262). Catalysed by 4-hydroxythreonine-4-phosphate dehydrogenase: B18_04890, B18_22975.
(6) 3-Amino-2-oxopropyl phosphate <=> Pyridoxine phosphate. 3-Amino-2-oxopropyl phosphate + 1-Deoxy-D-xylulose 5-phosphate <=> Pyridoxine phosphate + Orthophosphate + 2 H2O (R05838, EC 2.6.99.2). Catalysed by pyridoxine 5-phosphate synthase: B18_15465.
(7) Pyridoxine phosphate <=> Pyridoxal phosphate. Pyridoxine phosphate + Oxygen <=> Hydrogen peroxide + Pyridoxal phosphate (R00278, EC 1.4.3.5). Catalysed by pyridoxamine 5'-phosphate oxidase: B18_16890.

[Betaine degradation, bacteria, betaine => pyruvate (module M00975, complete in this genome)]
(1) Betaine <=> N,N-Dimethylglycine. Betaine + NADH + H+ + Oxygen <=> N,N-Dimethylglycine + NAD+ + Formaldehyde + H2O (R13016, EC 1.14.13.251). Catalysed by glycine betaine monooxygenase A: B18_08715; glycine betaine monooxygenase B: B18_08710.
(2) N,N-Dimethylglycine <=> Sarcosine. N,N-Dimethylglycine + 2 Oxidized ferredoxin + H2O <=> Sarcosine + Formaldehyde + 2 Reduced ferredoxin + 2 H+ (R13028, EC 1.5.7.3). Catalysed by N,N-dimethylglycine/sarcosine dehydrogenase: B18_08780; N,N-dimethylglycine/sarcosine dehydrogenase ferredoxin subunit: B18_08775; N,N-dimethylglycine/sarcosine catabolism electron transfer flavoprotein subunit alpha: B18_08770; N,N-dimethylglycine/sarcosine catabolism electron transfer flavoprotein subunit beta: B18_08765.
(3) Sarcosine <=> Glycine. Sarcosine + H2O + Oxygen <=> Glycine + Formaldehyde + Hydrogen peroxide (R00610, EC 1.5.3.1). Catalysed by sarcosine oxidase, subunit alpha: B18_08675; sarcosine oxidase, subunit beta: B18_08685; sarcosine oxidase, subunit delta: B18_08680; sarcosine oxidase, subunit gamma: B18_08670. Alternatively: Sarcosine + Tetrahydrofolate + Oxygen <=> Glycine + 5,10-Methylenetetrahydrofolate + Hydrogen peroxide (R12967, EC 1.5.3.24). Catalysed by sarcosine oxidase, subunit alpha: B18_08675; sarcosine oxidase, subunit beta: B18_08685; sarcosine oxidase, subunit delta: B18_08680; sarcosine oxidase, subunit gamma: B18_08670. Alternatively: Sarcosine + 2 Oxidized ferredoxin + H2O <=> Glycine + Formaldehyde + 2 Reduced ferredoxin + 2 H+ (R13029, EC 1.5.7.3). Catalysed by N,N-dimethylglycine/sarcosine dehydrogenase: B18_08780; N,N-dimethylglycine/sarcosine dehydrogenase ferredoxin subunit: B18_08775; N,N-dimethylglycine/sarcosine catabolism electron transfer flavoprotein subunit alpha: B18_08770; N,N-dimethylglycine/sarcosine catabolism electron transfer flavoprotein subunit beta: B18_08765.
(4) Glycine <=> L-Serine. 5,10-Methylenetetrahydrofolate + Glycine + H2O <=> Tetrahydrofolate + L-Serine (R00945, EC 2.1.2.1). Catalysed by glycine hydroxymethyltransferase: B18_08690, B18_13005, B18_24305.
(5) L-Serine <=> Pyruvate. L-Serine <=> Pyruvate + Ammonia (R00220, EC 4.3.1.17, 4.3.1.19). Catalysed by L-serine dehydratase: B18_08875, B18_24300; threonine dehydratase: B18_06225, B18_15900, B18_18370.

[UDP-MurNAc biosynthesis, Fru-6P => UDP-MurNAc (module M00995, complete in this genome)]
(1) D-Fructose 6-phosphate <=> D-Glucosamine 6-phosphate. L-Glutamine + D-Fructose 6-phosphate <=> L-Glutamate + D-Glucosamine 6-phosphate (R00768, EC 2.6.1.16). Catalysed by glutamine---fructose-6-phosphate transaminase (isomerizing): B18_01785, B18_08015.
(2) D-Glucosamine 6-phosphate <=> alpha-D-Glucosamine 1-phosphate. alpha-D-Glucosamine 1-phosphate <=> D-Glucosamine 6-phosphate (R02060, EC 5.4.2.10). Catalysed by phosphoglucosamine mutase: B18_12205.
(3) alpha-D-Glucosamine 1-phosphate <=> N-Acetyl-alpha-D-glucosamine 1-phosphate. Acetyl-CoA + alpha-D-Glucosamine 1-phosphate <=> CoA + N-Acetyl-alpha-D-glucosamine 1-phosphate (R05332, EC 2.3.1.157). Catalysed by bifunctional UDP-N-acetylglucosamine pyrophosphorylase / glucosamine-1-phosphate N-acetyltransferase: B18_08000.
(4) N-Acetyl-alpha-D-glucosamine 1-phosphate <=> UDP-N-acetyl-alpha-D-glucosamine. UTP + N-Acetyl-alpha-D-glucosamine 1-phosphate <=> Diphosphate + UDP-N-acetyl-alpha-D-glucosamine (R00416, EC 2.7.7.23). Catalysed by bifunctional UDP-N-acetylglucosamine pyrophosphorylase / glucosamine-1-phosphate N-acetyltransferase: B18_08000.
(5) UDP-N-acetyl-alpha-D-glucosamine <=> UDP-N-acetyl-3-(1-carboxyvinyl)-D-glucosamine. Phosphoenolpyruvate + UDP-N-acetyl-alpha-D-glucosamine <=> UDP-N-acetyl-3-(1-carboxyvinyl)-D-glucosamine + Orthophosphate (R00660, EC 2.5.1.7). Catalysed by UDP-N-acetylglucosamine 1-carboxyvinyltransferase: B18_14100.
(6) UDP-N-acetyl-3-(1-carboxyvinyl)-D-glucosamine <=> UDP-N-acetylmuramate. UDP-N-acetylmuramate + NAD+ <=> UDP-N-acetyl-3-(1-carboxyvinyl)-D-glucosamine + NADH + H+ (R03191, EC 1.3.1.98). Catalysed by UDP-N-acetylmuramate dehydrogenase: B18_27855. Alternatively: UDP-N-acetylmuramate + NADP+ <=> UDP-N-acetyl-3-(1-carboxyvinyl)-D-glucosamine + NADPH + H+ (R03192, EC 1.3.1.98). Catalysed by UDP-N-acetylmuramate dehydrogenase: B18_27855.

[Tryptophan biosynthesis, chorismate => tryptophan (module M00023, complete in this genome)]
(1) Chorismate <=> Anthranilate. Chorismate + Ammonia <=> Anthranilate + Pyruvate + H2O (R00985, EC 4.1.3.27). Catalysed by anthranilate synthase component I: B18_04810, B18_16635; anthranilate synthase component II: B18_04690, B18_16640. Alternatively: Chorismate + L-Glutamine <=> Anthranilate + Pyruvate + L-Glutamate (R00986, EC 4.1.3.27). Catalysed by anthranilate synthase component I: B18_04810, B18_16635; anthranilate synthase component II: B18_04690, B18_16640.
(2) Anthranilate <=> N-(5-Phospho-D-ribosyl)anthranilate. N-(5-Phospho-D-ribosyl)anthranilate + Diphosphate <=> Anthranilate + 5-Phospho-alpha-D-ribose 1-diphosphate (R01073, EC 2.4.2.18). Catalysed by anthranilate phosphoribosyltransferase: B18_04685.
(3) N-(5-Phospho-D-ribosyl)anthranilate <=> 1-(2-Carboxyphenylamino)-1-deoxy-D-ribulose 5-phosphate (R03509, EC 5.3.1.24). Catalysed by phosphoribosylanthranilate isomerase: B18_28555.
(4) 1-(2-Carboxyphenylamino)-1-deoxy-D-ribulose 5-phosphate <=> Indoleglycerol phosphate. 1-(2-Carboxyphenylamino)-1-deoxy-D-ribulose 5-phosphate <=> Indoleglycerol phosphate + CO2 + H2O (R03508, EC 4.1.1.48). Catalysed by indole-3-glycerol phosphate synthase: B18_04680.
(5) Indoleglycerol phosphate <=> L-Tryptophan. L-Serine + Indoleglycerol phosphate <=> L-Tryptophan + D-Glyceraldehyde 3-phosphate + H2O (R02722, EC 4.2.1.20). Catalysed by tryptophan synthase alpha chain: B18_07730; tryptophan synthase beta chain: B18_07725.

[Ornithine biosynthesis, glutamate => ornithine (module M00028, complete in this genome)]
(1) L-Glutamate <=> N-Acetyl-L-glutamate. Acetyl-CoA + L-Glutamate <=> CoA + N-Acetyl-L-glutamate (R00259, EC 2.3.1.1). Catalysed by glutamate N-acetyltransferase / amino-acid N-acetyltransferase: B18_14340; amino-acid N-acetyltransferase: B18_09785; N-acetylglutamate synthase: B18_13375.
(2) N-Acetyl-L-glutamate <=> N-Acetyl-L-glutamate 5-phosphate. ATP + N-Acetyl-L-glutamate <=> ADP + N-Acetyl-L-glutamate 5-phosphate (R02649, EC 2.7.2.8). Catalysed by acetylglutamate kinase: B18_09180.
(3) N-Acetyl-L-glutamate 5-phosphate <=> N-Acetyl-L-glutamate 5-semialdehyde. N-Acetyl-L-glutamate 5-semialdehyde + Orthophosphate + NADP+ <=> N-Acetyl-L-glutamate 5-phosphate + NADPH + H+ (R03443, EC 1.2.1.38). Catalysed by N-acetyl-gamma-glutamyl-phosphate reductase: B18_04625.
(4) N-Acetyl-L-glutamate 5-semialdehyde <=> N-Acetylornithine. N-Acetylornithine + 2-Oxoglutarate <=> N-Acetyl-L-glutamate 5-semialdehyde + L-Glutamate (R02283, EC 2.6.1.11). Catalysed by acetylornithine/N-succinyldiaminopimelate aminotransferase: B18_05215.
(5) N-Acetylornithine <=> L-Ornithine. N-Acetylornithine + H2O <=> Acetate + L-Ornithine (R00669, EC 3.5.1.16). Catalysed by acetylornithine deacetylase: B18_08820, B18_09775. Alternatively: N-Acetylornithine + L-Glutamate <=> L-Ornithine + N-Acetyl-L-glutamate (R02282, EC 2.3.1.35). Catalysed by glutamate N-acetyltransferase / amino-acid N-acetyltransferase: B18_14340.

[Pyrimidine degradation, uracil => beta-alanine, thymine => 3-aminoisobutanoate (module M00046, complete in this genome)]
(1) Uracil <=> 5,6-Dihydrouracil. 5,6-Dihydrouracil + NAD+ <=> Uracil + NADH + H+ (R00977, EC 1.3.1.1). Catalysed by dihydropyrimidine dehydrogenase (NAD+) subunit PreT: B18_05665; dihydropyrimidine dehydrogenase (NAD+) subunit PreA: B18_05670.
(2) 5,6-Dihydrouracil <=> 3-Ureidopropionate. 5,6-Dihydrouracil + H2O <=> 3-Ureidopropionate (R02269, EC 3.5.2.2). Catalysed by dihydropyrimidinase: B18_05660.
(3) 3-Ureidopropionate <=> beta-Alanine. 3-Ureidopropionate + H2O <=> beta-Alanine + CO2 + Ammonia (R00905, EC 3.5.1.6). Catalysed by beta-ureidopropionase / N-carbamoyl-L-amino-acid hydrolase: B18_05650.
(4) New starting compound: Thymine <=> (R)-5,6-Dihydrothymine. (R)-5,6-Dihydrothymine + NAD+ <=> Thymine + NADH + H+ (R11026, EC 1.3.1.1). Catalysed by dihydropyrimidine dehydrogenase (NAD+) subunit PreT: B18_05665; dihydropyrimidine dehydrogenase (NAD+) subunit PreA: B18_05670.
(5) (R)-5,6-Dihydrothymine <=> (R)-3-Ureidoisobutyrate. (R)-5,6-Dihydrothymine + H2O <=> (R)-3-Ureidoisobutyrate (R03055, EC 3.5.2.2). Catalysed by dihydropyrimidinase: B18_05660.
(6) (R)-3-Ureidoisobutyrate <=> (R)-3-Amino-2-methylpropanoate. (R)-3-Ureidoisobutyrate + H2O <=> (R)-3-Amino-2-methylpropanoate + CO2 + Ammonia (R04666, EC 3.5.1.6). Catalysed by beta-ureidopropionase / N-carbamoyl-L-amino-acid hydrolase: B18_05650.

[Histidine degradation, histidine => N-formiminoglutamate => glutamate (module M00045, complete in this genome)]
(1) L-Histidine <=> Urocanate. L-Histidine <=> Urocanate + Ammonia (R01168, EC 4.3.1.3). Catalysed by histidine ammonia-lyase: B18_10355, B18_10380.
(2) Urocanate <=> 4-Imidazolone-5-propanoate. 4-Imidazolone-5-propanoate <=> Urocanate + H2O (R02914, EC 4.2.1.49). Catalysed by urocanate hydratase: B18_10345.
(3) 4-Imidazolone-5-propanoate <=> N-Formimino-L-glutamate. 4-Imidazolone-5-propanoate + H2O <=> N-Formimino-L-glutamate (R02288, EC 3.5.2.7). Catalysed by imidazolonepropionase: B18_10385.
(4) N-Formimino-L-glutamate <=> N-Formyl-L-glutamate. N-Formimino-L-glutamate + H2O <=> N-Formyl-L-glutamate + Ammonia (R02286, EC 3.5.3.13). Catalysed by formimidoylglutamate deiminase: B18_10315.
(5) N-Formyl-L-glutamate <=> L-Glutamate. N-Formyl-L-glutamate + H2O <=> Formate + L-Glutamate (R00525, EC 3.5.1.68). Catalysed by N-formylglutamate deformylase: B18_10390.
  Alternative to steps 4-5: N-Formimino-L-glutamate <=> L-Glutamate. N-Formimino-L-glutamate + H2O <=> L-Glutamate + Formamide (R02285, EC 3.5.3.8). Catalysed by formiminoglutamase: B18_28845.

[Threonine biosynthesis, aspartate => homoserine => threonine (module M00018, complete in this genome)]
(1) L-Aspartate <=> 4-Phospho-L-aspartate. Reaction R00480 (B18_16170), as in step 1 of module M00016.
(2) 4-Phospho-L-aspartate <=> L-Aspartate 4-semialdehyde. Reaction R02291 (B18_28575), as in step 2 of module M00016.
(3) L-Aspartate 4-semialdehyde <=> L-Homoserine. L-Homoserine + NAD+ <=> L-Aspartate 4-semialdehyde + NADH + H+ (R01773, EC 1.1.1.3). Catalysed by homoserine dehydrogenase: B18_01665. Alternatively: L-Homoserine + NADP+ <=> L-Aspartate 4-semialdehyde + NADPH + H+ (R01775, EC 1.1.1.3). Catalysed by homoserine dehydrogenase: B18_01665.
(4) L-Homoserine <=> O-Phospho-L-homoserine. ATP + L-Homoserine <=> ADP + O-Phospho-L-homoserine (R01771, EC 2.7.1.39). Catalysed by phosphoserine / homoserine phosphotransferase: B18_20610; homoserine kinase type II: B18_08285.
(5) O-Phospho-L-homoserine <=> L-Threonine. O-Phospho-L-homoserine + H2O <=> L-Threonine + Orthophosphate (R01466, EC 4.2.3.1). Catalysed by threonine synthase: B18_01660.

[Denitrification, nitrate => nitrogen (module M00529, complete in this genome)]
(1) Nitrate <=> Nitrite. Nitrite + Acceptor + H2O <=> Nitrate + Reduced acceptor (R00798, EC 1.7.99.-). Catalysed by nitrate reductase / nitrite oxidoreductase, alpha subunit: B18_02400; nitrate reductase / nitrite oxidoreductase, beta subunit: B18_02395; assimilatory nitrate reductase catalytic subunit: B18_20720; nitrate reductase gamma subunit: B18_02385; nitrate reductase (cytochrome): B18_17550; nitrate reductase (cytochrome), electron transfer subunit: B18_17545.
